One subsystem of batch_ecHMR2 (SysBioChalmers/EnzymeConstrained_humanModels), a genome-scale metabolic model of Homo sapiens: 15 reactions and 12 genes.

1. HMR_8557
   arachidonate + H+ + NADPH + 2 O2 => H2O + NADP+ + prostaglandin H2  (cytosol)
   Genes: PTGS2 or PTGS1

2. HMR_8558
   arachidonate + H+ + NADPH + 2 O2 => H2O + NADP+ + prostaglandin H2  (endoplasmic reticulum)
   Genes: PTGS2 or PTGS1

3. (reversible)
   prostaglandin H2 => prostaglandin D2  (endoplasmic reticulum)
   Genes: PTGDS or HPGDS

4. HMR_8559
   prostaglandin D2 => prostaglandin H2  (endoplasmic reticulum)
   Genes: PTGDS or HPGDS

5. (reversible)
   prostaglandin H2 => prostaglandin E2  (endoplasmic reticulum)
   Genes: PTGES3 or PTGES2 or PTGES

6. HMR_8560
   prostaglandin E2 => prostaglandin H2  (endoplasmic reticulum)
   Genes: PTGES3 or PTGES2 or PTGES

7. HMR_8561
   20-OH-LTB4 + O2 => 20-COOH-LTB4 + H2O  (endoplasmic reticulum)

8. HMR_8547
   H2O + leukotriene C4 => glycine + leukotriene F4  (cytosol)

9. (reversible)
   glycine + leukotriene F4 => H2O + leukotriene C4  (cytosol)

10. (reversible)
   glycine + leukotriene E4 => H2O + LTD4  (cytosol)

11. HMR_8552
   H2O + LTD4 => glycine + leukotriene E4  (cytosol)

12. (reversible)
   glutamate + leukotriene E4 => H2O + leukotriene F4  (cytosol)

13. HMR_8549
   H2O + leukotriene F4 => glutamate + leukotriene E4  (cytosol)

14. HMR_8548
   H2O + leukotriene C4 => glutamate + LTD4  (endoplasmic reticulum)
   Genes: GGT5 or GGT1 or GGT7 or GGT6 or GGT3P

15. (reversible)
   glutamate + LTD4 => H2O + leukotriene C4  (endoplasmic reticulum)
   Genes: GGT5 or GGT1 or GGT7 or GGT6 or GGT3P

Subsystem: Eicosanoid metabolism